FOLATE-SYN-GS1 in an organism or community that the file does not name
Subsystem of bsubtilis (hollowjellyfish0405/GEM-Analysis-gapseq-AlphaGEM-Zebrafish), a genome-scale metabolic model of an organism or community that the file does not name. It holds 21 reactions and 12 genes.

1. GTP 7,8-8,9-dihydrolase (rxn00299_c0), EC 3.5.4.16
   H2O + GTP → 2 H+ + Formate + 7,8-Dihydroneopterin 3'-triphosphate  (cytosol)
   Genes: sp_P19465_P19465

2. formamidopyrimidine nucleoside triphosphate amidohydrolase (rxn03419_c0), EC 3.5.4.16
   H2O + Formamidopyrimidine nucleoside triphosphate ⇌ H+ + Formate + 2,5-Diaminopyrimidine nucleoside triphosphate  (cytosol)
   Genes: sp_P19465_P19465

3. 2,5-Diaminopyrimidine nucleoside triphosphate mutase (rxn03421_c0), EC 3.5.4.16
   2,5-Diaminopyrimidine nucleoside triphosphate ⇌ 2,5-Diamino-6-(5'-triphosphoryl-3',4'-trihydroxy-2'-oxopentyl)- amino-4-oxopyrimidine  (cytosol)
   Genes: sp_P19465_P19465

4. 2-Amino-4-hydroxy-6-(erythro-1,2,3-trihydroxypropyl) dihydropteridine triphosphate hydrolase (rxn03174_c0), EC 3.5.4.16
   2,5-Diamino-6-(5'-triphosphoryl-3',4'-trihydroxy-2'-oxopentyl)- amino-4-oxopyrimidine → H2O + 7,8-Dihydroneopterin 3'-triphosphate  (cytosol)
   Genes: sp_P19465_P19465

5. 2-Amino-4-hydroxy-6-(erythro-1,2,3-trihydroxypropyl) dihydropteridine triphosphate phosphohydrolase (alkaline optimum) (rxn03167_c0), EC 3.1.3.1
   3 H2O + 7,8-Dihydroneopterin 3'-triphosphate → 3 Phosphate + 2 H+ + Dihydroneopterin  (cytosol)
   Genes: sp_O34525_O34525 or sp_P19405_P19405 or sp_P19406_P19406

6. 2-amino-4-hydroxy-6-(D-erythro-1,2,3-trihydroxypropyl)-7,8-dihydropteridine glycolaldehyde-lyase (rxn02504_c0), EC 4.1.2.25
   Dihydroneopterin → Glycolaldehyde + 6-hydroxymethyl dihydropterin  (cytosol)
   Genes: sp_P28823_P28823

7. 2-amino-4-hydroxy-6-hydroxymethyl-7,8-dihydropteridine:4-aminobenzoate 2-amino-4-hydroxydihydropteridine-6-methenyltransferase (rxn02200_c0), EC 2.5.1.15
   ABEE + 6-hydroxymethyl dihydropterin → H2O + Dihydropteroate  (cytosol)
   Genes: sp_P28822_P28822

8. 7,8-dihydropteroate:L-glutamate ligase (ADP-forming) (rxn01603_c0), EC 6.3.2.12
   ATP + L-Glutamate + Dihydropteroate → Phosphate + H+ + ADP + Dihydrofolate  (cytosol)
   Genes: sp_Q05865_Q05865

9. 5,6,7,8-Tetrahydrofolate:NAD+ oxidoreductase (rxn00684_c0), EC 1.5.1.3, 1.5.1.4
   NAD + Tetrahydrofolate ⇌ H+ + NADH + Dihydrofolate  (cytosol)
   Genes: (sp_O34521_O34521 or sp_P20166_P20166 or sp_P39816_P39816 or sp_P54715_P54715) and sp_P11045_P11045

10. 5,6,7,8-Tetrahydrofolate:NADP+ oxidoreductase (rxn00686_c0), EC 1.5.1.3, 1.5.1.4
   NADP + Tetrahydrofolate ⇌ H+ + NADPH + Dihydrofolate  (cytosol)
   Genes: (sp_O34521_O34521 or sp_P20166_P20166 or sp_P39816_P39816 or sp_P54715_P54715) and sp_P11045_P11045

11. Dihydrofolate:NAD+ oxidoreductase (rxn01601_c0), EC 1.5.1.3, 1.5.1.4
   NAD + Dihydrofolate ⇌ H+ + NADH + Folate  (cytosol)
   Genes: (sp_O34521_O34521 or sp_P20166_P20166 or sp_P39816_P39816 or sp_P54715_P54715) and sp_P11045_P11045

12. Dihydrofolate:NADP+ oxidoreductase (rxn01602_c0), EC 1.5.1.3, 1.5.1.4
   H+ + NADPH + Folate → NADP + Dihydrofolate  (cytosol)
   Genes: (sp_O34521_O34521 or sp_P20166_P20166 or sp_P39816_P39816 or sp_P54715_P54715) and sp_P11045_P11045

13. 5,6,7,8-tetrahydrofolate:NADP+ oxidoreductase (rxn12649_c0), EC 1.5.1.3, 1.5.1.4
   2 H+ + 2 NADPH + Folate → 2 NADP + Tetrahydrofolate  (cytosol)
   Genes: (sp_O34521_O34521 or sp_P20166_P20166 or sp_P39816_P39816 or sp_P54715_P54715) and sp_P11045_P11045

14. 5,6,7,8-Tetrahydrofolate:NAD+ oxidoreductase (rxn14120_c0), EC 1.5.1.3, 1.5.1.4
   2 H+ + 2 NADH + Folate → 2 NAD + Tetrahydrofolate  (cytosol)
   Genes: (sp_O34521_O34521 or sp_P20166_P20166 or sp_P39816_P39816 or sp_P54715_P54715) and sp_P11045_P11045

15. GTP 8,9-hydrolase (rxn00302_c0), EC 3.5.4.16
   H2O + GTP → H+ + Formamidopyrimidine nucleoside triphosphate  (cytosol)
   Genes: sp_P19465_P19465

16. Glycerone phosphate phosphohydrolase (alkaline optimum) (rxn00743_c0), EC 3.1.3.1
   H2O + Glycerone-phosphate → Phosphate + Glycerone  (cytosol)
   Genes: sp_O34525_O34525 or sp_P19405_P19405 or sp_P19406_P19406

17. 10-Formyltetrahydrofolate:L-glutamate ligase (ADP-forming) (rxn01210_c0), EC 6.3.2.12
   ATP + L-Glutamate + 10-Formyltetrahydrofolate → Phosphate + H+ + ADP + 10-Formyl-THF-L-glutamate  (cytosol)
   Genes: sp_Q05865_Q05865

18. thiamin monophosphate phosphohydrolase (rxn01539_c0), EC 3.1.3.1
   H2O + Thiamine phosphate → Phosphate + Thiamin  (cytosol)
   Genes: sp_O34525_O34525 or sp_P19405_P19405 or sp_P19406_P19406

19. 4-Nitrophenyl phosphate phosphohydrolase (rxn02166_c0), EC 3.1.3.1
   H2O + 4-Nitrophenyl phosphate → Phosphate + PNP  (cytosol)
   Genes: sp_O34525_O34525 or sp_P19405_P19405 or sp_P19406_P19406

20. 2-amino-4-hydroxy-6-hydroxymethyl-7,8-dihydropteridine-diphosphate:4-aminobenzoate 2-amino-4-hydroxydihydropteridine-6-methenyltransferase (rxn02201_c0), EC 2.5.1.15
   ABEE + 2-Amino-4-hydroxy-6-hydroxymethyl-7-8-dihydropteridinediphosphate → PPi + H+ + Dihydropteroate  (cytosol)
   Genes: sp_P28822_P28822

21. alkaline phosphatase (rxn25123_c0), EC 3.1.3.1
   H2O + ethylphosphate → Phosphate + Ethanol  (cytosol)
   Genes: sp_O34525_O34525 or sp_P19405_P19405 or sp_P19406_P19406

Genes: sp_P19465_P19465, sp_O34521_O34521, sp_P20166_P20166, sp_P39816_P39816, sp_P54715_P54715, sp_P11045_P11045, sp_O34525_O34525, sp_P19405_P19405, sp_P19406_P19406, sp_Q05865_Q05865, sp_P28822_P28822, sp_P28823_P28823